AGORA2 Enterococcus faecalis B4411: Heme synthesis
Organism: Enterococcus faecalis B4411
7 reactions and 2 genes.

1. Ferrochelatase, Cytosol (FCLTc)
   Fe2+ + Protoporphyrin -> 2 proton + Protoheme  (cytosol)
   Genes: SQI_RS15405

2. glutamate-1-semialdehyde aminotransferase (G1SAT), EC 5.4.3.8
   L-Glutamate 1-semialdehyde <-> 5-Amino-4-oxopentanoate  (cytosol)

3. Porphobilinogen Synthase (PPBNGS), EC 4.2.1.24
   2 5-Amino-4-oxopentanoate -> 2 Water + proton + Porphobilinogen  (cytosol)

4. Hydroxymethylbilane Synthase (HMBS), EC 2.5.1.61, 4.3.1.8
   Water + 4 Porphobilinogen -> Hydroxymethylbilane + 4 Ammonium  (cytosol)

5. Uroporphyrinogen-Iii Synthase (UPP3S), EC 4.2.1.75
   Hydroxymethylbilane -> Water + Uroporphyrinogen III  (cytosol)

6. Uroporphyrinogen Decarboxylase (Uroporphyrinogen Iii) (UPPDC1), EC 4.1.1.37
   4 proton + Uroporphyrinogen III -> 4 Carbon dioxide + Coproporphyrinogen III  (cytosol)

7. Coproporphyrinogen Oxidase (O2 Required) (CPPPGO), EC 1.3.3.3
   Coproporphyrinogen III + 2 proton + O2 -> 2 Carbon dioxide + 2 Water + Protoporphyrinogen IX  (cytosol)
   Genes: SQI_RS12145

Genes: SQI_RS12145, SQI_RS15405